ecModel (SysBioChalmers/EnzymeConstrained_humanModels): Leukotriene metabolism (part 1 of 5)
Organism: Homo sapiens
938 reactions and 120 genes.

1. HMR_1287, EC 1.14.13.34
   H+ + leukotriene E4 + NADPH + O2 -> 20-hydroxy-LTE4 + H2O + NADP+  (peroxisome)

2. (No1) (HMR_1288No1)
   20-hydroxy-LTE4 [peroxisome] + NAD+ [peroxisome] + 1.5288e-07 prot_P11766 [extracellular] -> 20-oxo-LTE4 [peroxisome] + H+ [peroxisome] + NADH [peroxisome]
   Genes: ADH5

3. (arm) (arm_HMR_1289)
   20-oxo-LTE4 + H2O + NAD+ -> pmet_HMR_1289  (peroxisome)
   Genes: ALDH3A2 or ALDH1B1 or ALDH9A1 or ALDH7A1

4. (No1) (HMR_1289No1)
   7.9365e-05 prot_P51648 [extracellular] + pmet_HMR_1289 [peroxisome] -> 20-COOH-LTE4 [peroxisome] + 2 H+ [peroxisome] + NADH [peroxisome]
   Genes: ALDH3A2

5. (reversible) (arm) (arm_HMR_1290_REV)
   20-COOH-LTE4 + ATP + CoA -> pmet_HMR_1290_REV  (peroxisome)
   Genes: ACSL4 or ACSL3 or ACSL1

6. (reversible) (No1) (HMR_1290_REVNo1)
   0.0095785 prot_O60488 [extracellular] + pmet_HMR_1290_REV [peroxisome] -> 20-COOH-LTE4-CoA [peroxisome] + AMP [peroxisome] + PPi [peroxisome]
   Genes: ACSL4

7. (arm) (arm_HMR_1290)
   20-COOH-LTE4-CoA + AMP + PPi -> pmet_HMR_1290  (peroxisome)
   Genes: ACSL4 or ACSL3 or ACSL1

8. (No1) (HMR_1290No1)
   0.00023148 prot_O60488 [extracellular] + pmet_HMR_1290 [peroxisome] -> 20-COOH-LTE4 [peroxisome] + ATP [peroxisome] + CoA [peroxisome]
   Genes: ACSL4

9. (No2) (HMR_1290No2)
   0.00023148 prot_O95573 [extracellular] + pmet_HMR_1290 [peroxisome] -> 20-COOH-LTE4 [peroxisome] + ATP [peroxisome] + CoA [peroxisome]
   Genes: ACSL3

10. (No3) (HMR_1290No3)
   0.00023148 prot_P33121 [extracellular] + pmet_HMR_1290 [peroxisome] -> 20-COOH-LTE4 [peroxisome] + ATP [peroxisome] + CoA [peroxisome]
   Genes: ACSL1

11. (arm) (arm_HMR_1291)
   20-COOH-LTE4-CoA + O2 -> pmet_HMR_1291  (peroxisome)
   Genes: ACOX3 or ACOX1

12. (No1) (HMR_1291No1)
   12.8601 prot_O15254 [extracellular] + pmet_HMR_1291 [peroxisome] -> (18E)-20-oxo-20-CoA-LTE4 [peroxisome] + H2O2 [peroxisome]
   Genes: ACOX3

13. (No1) (HMR_1292No1)
   (18E)-20-oxo-20-CoA-LTE4 [peroxisome] + H2O [peroxisome] + 1.5288e-07 prot_P40939 [extracellular] + 1.5288e-07 prot_Q08426 [extracellular] + 1.5288e-07 prot_O75521 [extracellular] + 1.5288e-07 prot_P42126 [extracellular] -> 18(R)-hydroxy-20-oxo-20-CoA-LTE4 [peroxisome]
   Genes: HADHA and EHHADH and ECI1 and ECI2

14. (No1) (HMR_1293No1)
   18(R)-hydroxy-20-oxo-20-CoA-LTE4 [peroxisome] + NAD+ [peroxisome] + 1.5288e-07 prot_Q08426 [extracellular] + 1.5288e-07 prot_P09110 [extracellular] + 1.5288e-07 prot_P51659 [extracellular] -> 20-COOH-18-oxo-LTE4-CoA [peroxisome] + H+ [peroxisome] + NADH [peroxisome]
   Genes: ACAA1 and EHHADH and HSD17B4

15. (No1) (HMR_1294No1)
   20-COOH-18-oxo-LTE4-CoA [peroxisome] + CoA [peroxisome] + 1.8769e-05 prot_P09110 [extracellular] + 1.8769e-05 prot_Q9ULV0 [extracellular] -> acetyl-CoA [peroxisome] + omega-COOH-dinor-LTE4-CoA [peroxisome]
   Genes: ACAA1 and MYO5B

16. (arm) (arm_HMR_1296)
   O2 + omega-COOH-dinor-LTE4-CoA -> pmet_HMR_1296  (peroxisome)
   Genes: ACOX3 or ACOX1

17. (No1) (HMR_1296No1)
   12.8601 prot_O15254 [extracellular] + pmet_HMR_1296 [peroxisome] -> 18-COOH-(16E)-dinor-LTE5-CoA [peroxisome] + 7 H+ [peroxisome]
   Genes: ACOX3

18. (reversible) (arm) (arm_HMR_1297_REV)
   18-COOH-(16E)-dinor-LTE5-CoA + H+ + NADPH -> pmet_HMR_1297_REV  (peroxisome)
   Genes: DECR1 or DECR2

19. (reversible) (No1) (HMR_1297_REVNo1)
   2.924e-05 prot_Q16698 [extracellular] + pmet_HMR_1297_REV [peroxisome] -> 18-COOH-(15E)-dinor-LTE4-CoA [peroxisome] + NADP+ [peroxisome]
   Genes: DECR1

20. (arm) (arm_HMR_1297)
   18-COOH-(15E)-dinor-LTE4-CoA + NADP+ -> pmet_HMR_1297  (peroxisome)
   Genes: DECR1 or DECR2

21. (No1) (HMR_1297No1)
   6.4094e-05 prot_Q16698 [extracellular] + pmet_HMR_1297 [peroxisome] -> 18-COOH-(16E)-dinor-LTE5-CoA [peroxisome] + H+ [peroxisome] + NADPH [peroxisome]
   Genes: DECR1

22. (No2) (HMR_1297No2)
   6.4094e-05 prot_Q9NUI1 [extracellular] + pmet_HMR_1297 [peroxisome] -> 18-COOH-(16E)-dinor-LTE5-CoA [peroxisome] + H+ [peroxisome] + NADPH [peroxisome]
   Genes: DECR2

23. (reversible) (No1) (HMR_1298_REVNo1)
   18-COOH-(15E)-dinor-LTE4-CoA [peroxisome] + 1.5288e-07 prot_P40939 [extracellular] + 1.5288e-07 prot_Q08426 [extracellular] + 1.5288e-07 prot_O75521 [extracellular] + 1.5288e-07 prot_P42126 [extracellular] -> 16e-18-oxo-18-CoA-dinor-LTE4 [peroxisome]
   Genes: HADHA and EHHADH and ECI1 and ECI2

24. (No1) (HMR_1298No1)
   16e-18-oxo-18-CoA-dinor-LTE4 [peroxisome] + 1.5288e-07 prot_P40939 [extracellular] + 1.5288e-07 prot_Q08426 [extracellular] + 1.5288e-07 prot_O75521 [extracellular] + 1.5288e-07 prot_P42126 [extracellular] -> 18-COOH-(15E)-dinor-LTE4-CoA [peroxisome]
   Genes: HADHA and EHHADH and ECI1 and ECI2

25. (No1) (HMR_1299No1)
   16e-18-oxo-18-CoA-dinor-LTE4 [peroxisome] + H2O [peroxisome] + 1.5288e-07 prot_P40939 [extracellular] + 1.5288e-07 prot_Q08426 [extracellular] + 1.5288e-07 prot_O75521 [extracellular] + 1.5288e-07 prot_P42126 [extracellular] -> 16(S)-hydroxy-18-oxo-18-CoA-LTE4 [peroxisome]
   Genes: HADHA and EHHADH and ECI1 and ECI2

26. (No1) (HMR_1300No1)
   16(S)-hydroxy-18-oxo-18-CoA-LTE4 [peroxisome] + NAD+ [peroxisome] + 1.5288e-07 prot_Q08426 [extracellular] + 1.5288e-07 prot_P09110 [extracellular] + 1.5288e-07 prot_P51659 [extracellular] -> 16,18-oxo-18-CoA-dinor-LTE4 [peroxisome] + H+ [peroxisome] + NADH [peroxisome]
   Genes: ACAA1 and EHHADH and HSD17B4

27. (No1) (HMR_1301No1)
   16e-18-oxo-18-CoA-dinor-LTE4 [peroxisome] + CoA [peroxisome] + 1.8769e-05 prot_P09110 [extracellular] + 1.8769e-05 prot_Q9ULV0 [extracellular] -> acetyl-CoA [peroxisome] + 5 H+ [peroxisome] + omega-COOH-tetranor-LTE3-CoA [peroxisome]
   Genes: ACAA1 and MYO5B

28. (arm) (arm_HMR_1303)
   5 H+ + O2 + omega-COOH-tetranor-LTE3-CoA -> pmet_HMR_1303  (peroxisome)
   Genes: ACOX3 or ACOX1

29. (No1) (HMR_1303No1)
   12.8601 prot_O15254 [extracellular] + pmet_HMR_1303 [peroxisome] -> (13E)-tetranor-16-oxo-16-CoA-LTE4 [peroxisome] + H2O2 [peroxisome]
   Genes: ACOX3

30. (arm) (arm_HMR_1304)
   (13E)-tetranor-16-oxo-16-CoA-LTE4 + H2O -> pmet_HMR_1304  (peroxisome)
   Genes: ACOT7 or ACOT2

31. (No1) (HMR_1304No1)
   8.4175e-07 prot_O00154 [extracellular] + pmet_HMR_1304 [peroxisome] -> (13E)-tetranor-16-carboxy-LTE4 [peroxisome] + CoA [peroxisome] + H+ [peroxisome]
   Genes: ACOT7

32. (No2) (HMR_1304No2)
   8.4175e-07 prot_P49753 [extracellular] + pmet_HMR_1304 [peroxisome] -> (13E)-tetranor-16-carboxy-LTE4 [peroxisome] + CoA [peroxisome] + H+ [peroxisome]
   Genes: ACOT2

33. (No2) (HMR_1303No2)
   12.8601 prot_Q15067 [extracellular] + pmet_HMR_1303 [peroxisome] -> (13E)-tetranor-16-oxo-16-CoA-LTE4 [peroxisome] + H2O2 [peroxisome]
   Genes: ACOX1

34. (reversible) (No2) (HMR_1297_REVNo2)
   2.924e-05 prot_Q9NUI1 [extracellular] + pmet_HMR_1297_REV [peroxisome] -> 18-COOH-(15E)-dinor-LTE4-CoA [peroxisome] + NADP+ [peroxisome]
   Genes: DECR2

35. (No2) (HMR_1296No2)
   12.8601 prot_Q15067 [extracellular] + pmet_HMR_1296 [peroxisome] -> 18-COOH-(16E)-dinor-LTE5-CoA [peroxisome] + 7 H+ [peroxisome]
   Genes: ACOX1

36. (reversible) (arm) (arm_HMR_1295_REV)
   H2O + omega-COOH-dinor-LTE4-CoA -> pmet_HMR_1295_REV  (peroxisome)
   Genes: ACOT7 or ACOT2

37. (reversible) (No1) (HMR_1295_REVNo1)
   8.4175e-07 prot_O00154 [extracellular] + pmet_HMR_1295_REV [peroxisome] -> 18-COOH-LTE4 [peroxisome] + CoA [peroxisome] + H+ [peroxisome]
   Genes: ACOT7

38. (arm) (arm_HMR_1295)
   18-COOH-LTE4 + CoA + H+ -> pmet_HMR_1295  (peroxisome)
   Genes: ACOT7 or ACOT2

39. (No1) (HMR_1295No1)
   8.4175e-07 prot_O00154 [extracellular] + pmet_HMR_1295 [peroxisome] -> H2O [peroxisome] + omega-COOH-dinor-LTE4-CoA [peroxisome]
   Genes: ACOT7

40. (No2) (HMR_1295No2)
   8.4175e-07 prot_P49753 [extracellular] + pmet_HMR_1295 [peroxisome] -> H2O [peroxisome] + omega-COOH-dinor-LTE4-CoA [peroxisome]
   Genes: ACOT2

41. (reversible) (No2) (HMR_1295_REVNo2)
   8.4175e-07 prot_P49753 [extracellular] + pmet_HMR_1295_REV [peroxisome] -> 18-COOH-LTE4 [peroxisome] + CoA [peroxisome] + H+ [peroxisome]
   Genes: ACOT2

42. (No2) (HMR_1291No2)
   12.8601 prot_Q15067 [extracellular] + pmet_HMR_1291 [peroxisome] -> (18E)-20-oxo-20-CoA-LTE4 [peroxisome] + H2O2 [peroxisome]
   Genes: ACOX1

43. (reversible) (No2) (HMR_1290_REVNo2)
   0.0095785 prot_O95573 [extracellular] + pmet_HMR_1290_REV [peroxisome] -> 20-COOH-LTE4-CoA [peroxisome] + AMP [peroxisome] + PPi [peroxisome]
   Genes: ACSL3

44. (reversible) (No3) (HMR_1290_REVNo3)
   0.0095785 prot_P33121 [extracellular] + pmet_HMR_1290_REV [peroxisome] -> 20-COOH-LTE4-CoA [peroxisome] + AMP [peroxisome] + PPi [peroxisome]
   Genes: ACSL1

45. (No2) (HMR_1289No2)
   7.9365e-05 prot_P30837 [extracellular] + pmet_HMR_1289 [peroxisome] -> 20-COOH-LTE4 [peroxisome] + 2 H+ [peroxisome] + NADH [peroxisome]
   Genes: ALDH1B1

46. (No3) (HMR_1289No3)
   7.9365e-05 prot_P49189 [extracellular] + pmet_HMR_1289 [peroxisome] -> 20-COOH-LTE4 [peroxisome] + 2 H+ [peroxisome] + NADH [peroxisome]
   Genes: ALDH9A1

47. (No4) (HMR_1289No4)
   7.9365e-05 prot_P49419 [extracellular] + pmet_HMR_1289 [peroxisome] -> 20-COOH-LTE4 [peroxisome] + 2 H+ [peroxisome] + NADH [peroxisome]
   Genes: ALDH7A1

48. (arm) (arm_HMR_1080)
   H2O + leukotriene A4 -> pmet_HMR_1080  (cytosol)
   Genes: LTA4H or RNPEP

49. (No1) (HMR_1080No1)
   0.00013355 prot_P09960 [extracellular] + pmet_HMR_1080 [cytosol] -> leukotriene B4 [cytosol]
   Genes: LTA4H

50. (arm) (arm_HMR_1100)
   leukotriene B4 + NAD+ -> pmet_HMR_1100  (cytosol)
   Genes: DHRS4 or CBR1 or CBR3

51. (No1) (HMR_1100No1)
   1.1292e-06 prot_Q9BTZ2 [extracellular] + pmet_HMR_1100 [cytosol] -> 12-keto-LTB4 [cytosol] + H+ [cytosol] + NADH [cytosol]
   Genes: DHRS4

52. (arm) (arm_HMR_1119)
   12-keto-LTB4 + GSH -> pmet_HMR_1119  (cytosol)
   Genes: MGST1 or GSTP1 or MGST2 or GSTT2 or GSTZ1 or GSTT2B or GSTM1 or GSTM3 or MGST3 or PTGES or GSTO1 or GSTM4 or GSTA4 or GSTK1 or GSTM2 or GSTA1

53. (No1) (HMR_1119No1)
   2.0276e-07 prot_P10620 [extracellular] + pmet_HMR_1119 [cytosol] -> 12-oxo-c-LTB3 [cytosol]
   Genes: MGST1

54. (reversible) (arm) (arm_HMR_1119_REV)
   12-oxo-c-LTB3 -> pmet_HMR_1119_REV  (cytosol)
   Genes: MGST1 or GSTP1 or MGST2 or GSTT2 or GSTZ1 or GSTT2B or GSTM1 or GSTM3 or MGST3 or PTGES or GSTO1 or GSTM4 or GSTA4 or GSTK1 or GSTM2 or GSTA1

55. (reversible) (No1) (HMR_1119_REVNo1)
   2.8935e-08 prot_P10620 [extracellular] + pmet_HMR_1119_REV [cytosol] -> 12-keto-LTB4 [cytosol] + GSH [cytosol]
   Genes: MGST1

56. (arm) (arm_HMR_1228)
   12-keto-LTB4 + H+ + NADH -> pmet_HMR_1228  (cytosol)
   Genes: PTGR1 or HSD17B12

57. (No1) (HMR_1228No1)
   3.7037e-06 prot_Q14914 [extracellular] + pmet_HMR_1228 [cytosol] -> 10,11-dihydro-12-oxo-LTB4 [cytosol] + NAD+ [cytosol]
   Genes: PTGR1

58. (arm) (arm_HMR_1231)
   10,11-dihydro-12-oxo-LTB4 + H+ + NADPH -> pmet_HMR_1231  (cytosol)
   Genes: DHRS4 or CBR1 or CBR3

59. (No1) (HMR_1231No1)
   1.5518e-06 prot_Q9BTZ2 [extracellular] + pmet_HMR_1231 [cytosol] -> 10,11-dihydro-LTB4 [cytosol] + NADP+ [cytosol]
   Genes: DHRS4

60. (reversible) (arm) (arm_HMR_1263_REV)
   10,11-dihydro-LTB4 + ATP + CoA -> pmet_HMR_1263_REV  (cytosol)
   Genes: ACSL4 or ACSL3 or ACSL1

61. (reversible) (No1) (HMR_1263_REVNo1)
   0.0095785 prot_O60488 [extracellular] + pmet_HMR_1263_REV [cytosol] -> 10,11-dihydro-LTB4-CoA [cytosol] + AMP [cytosol] + PPi [cytosol]
   Genes: ACSL4

62. (arm) (arm_HMR_1263)
   10,11-dihydro-LTB4-CoA + AMP + PPi -> pmet_HMR_1263  (cytosol)
   Genes: ACSL4 or ACSL3 or ACSL1

63. (No1) (HMR_1263No1)
   0.00023148 prot_O60488 [extracellular] + pmet_HMR_1263 [cytosol] -> 10,11-dihydro-LTB4 [cytosol] + ATP [cytosol] + CoA [cytosol]
   Genes: ACSL4

64. (No2) (HMR_1263No2)
   0.00023148 prot_O95573 [extracellular] + pmet_HMR_1263 [cytosol] -> 10,11-dihydro-LTB4 [cytosol] + ATP [cytosol] + CoA [cytosol]
   Genes: ACSL3

65. (No3) (HMR_1263No3)
   0.00023148 prot_P33121 [extracellular] + pmet_HMR_1263 [cytosol] -> 10,11-dihydro-LTB4 [cytosol] + ATP [cytosol] + CoA [cytosol]
   Genes: ACSL1

66. (reversible) (No2) (HMR_1263_REVNo2)
   0.0095785 prot_O95573 [extracellular] + pmet_HMR_1263_REV [cytosol] -> 10,11-dihydro-LTB4-CoA [cytosol] + AMP [cytosol] + PPi [cytosol]
   Genes: ACSL3

67. (reversible) (No3) (HMR_1263_REVNo3)
   0.0095785 prot_P33121 [extracellular] + pmet_HMR_1263_REV [cytosol] -> 10,11-dihydro-LTB4-CoA [cytosol] + AMP [cytosol] + PPi [cytosol]
   Genes: ACSL1

68. (No2) (HMR_1231No2)
   1.5518e-06 prot_P16152 [extracellular] + pmet_HMR_1231 [cytosol] -> 10,11-dihydro-LTB4 [cytosol] + NADP+ [cytosol]
   Genes: CBR1

69. (No3) (HMR_1231No3)
   1.5518e-06 prot_O75828 [extracellular] + pmet_HMR_1231 [cytosol] -> 10,11-dihydro-LTB4 [cytosol] + NADP+ [cytosol]
   Genes: CBR3

70. (reversible) (arm) (arm_HMR_1280_REV)
   10,11-dihydro-12-oxo-LTB4 + H+ + NADPH -> pmet_HMR_1280_REV  (cytosol)
   Genes: DHRS4 or CBR1 or CBR3

71. (reversible) (No1) (HMR_1280_REVNo1)
   1.5518e-06 prot_Q9BTZ2 [extracellular] + pmet_HMR_1280_REV [cytosol] -> 10,11-dihydro-12-epi-LTB4 [cytosol] + NADP+ [cytosol]
   Genes: DHRS4

72. (arm) (arm_HMR_1280)
   10,11-dihydro-12-epi-LTB4 + NADP+ -> pmet_HMR_1280  (cytosol)
   Genes: DHRS4 or CBR1 or CBR3

73. (No1) (HMR_1280No1)
   1.1431e-06 prot_Q9BTZ2 [extracellular] + pmet_HMR_1280 [cytosol] -> 10,11-dihydro-12-oxo-LTB4 [cytosol] + H+ [cytosol] + NADPH [cytosol]
   Genes: DHRS4

74. (No2) (HMR_1280No2)
   1.1431e-06 prot_P16152 [extracellular] + pmet_HMR_1280 [cytosol] -> 10,11-dihydro-12-oxo-LTB4 [cytosol] + H+ [cytosol] + NADPH [cytosol]
   Genes: CBR1

75. (No3) (HMR_1280No3)
   1.1431e-06 prot_O75828 [extracellular] + pmet_HMR_1280 [cytosol] -> 10,11-dihydro-12-oxo-LTB4 [cytosol] + H+ [cytosol] + NADPH [cytosol]
   Genes: CBR3

76. (reversible) (No2) (HMR_1280_REVNo2)
   1.5518e-06 prot_P16152 [extracellular] + pmet_HMR_1280_REV [cytosol] -> 10,11-dihydro-12-epi-LTB4 [cytosol] + NADP+ [cytosol]
   Genes: CBR1

77. (reversible) (No3) (HMR_1280_REVNo3)
   1.5518e-06 prot_O75828 [extracellular] + pmet_HMR_1280_REV [cytosol] -> 10,11-dihydro-12-epi-LTB4 [cytosol] + NADP+ [cytosol]
   Genes: CBR3

78. (No2) (HMR_1228No2)
   4.7893e-05 prot_Q53GQ0 [extracellular] + pmet_HMR_1228 [cytosol] -> 10,11-dihydro-12-oxo-LTB4 [cytosol] + NAD+ [cytosol]
   Genes: HSD17B12

79. (reversible) (No2) (HMR_1119_REVNo2)
   2.8935e-08 prot_P09211 [extracellular] + pmet_HMR_1119_REV [cytosol] -> 12-keto-LTB4 [cytosol] + GSH [cytosol]
   Genes: GSTP1

80. (reversible) (No3) (HMR_1119_REVNo3)
   2.8935e-08 prot_Q99735 [extracellular] + pmet_HMR_1119_REV [cytosol] -> 12-keto-LTB4 [cytosol] + GSH [cytosol]
   Genes: MGST2

81. (reversible) (No4) (HMR_1119_REVNo4)
   2.8935e-08 prot_O43708 [extracellular] + pmet_HMR_1119_REV [cytosol] -> 12-keto-LTB4 [cytosol] + GSH [cytosol]
   Genes: GSTZ1

82. (reversible) (No5) (HMR_1119_REVNo5)
   2.8935e-08 prot_P0CG30 [extracellular] + pmet_HMR_1119_REV [cytosol] -> 12-keto-LTB4 [cytosol] + GSH [cytosol]
   Genes: GSTT2B

83. (reversible) (No6) (HMR_1119_REVNo6)
   2.8935e-08 prot_P09488 [extracellular] + pmet_HMR_1119_REV [cytosol] -> 12-keto-LTB4 [cytosol] + GSH [cytosol]
   Genes: GSTM1

84. (reversible) (No7) (HMR_1119_REVNo7)
   2.8935e-08 prot_P21266 [extracellular] + pmet_HMR_1119_REV [cytosol] -> 12-keto-LTB4 [cytosol] + GSH [cytosol]
   Genes: GSTM3

85. (reversible) (No8) (HMR_1119_REVNo8)
   2.8935e-08 prot_O14880 [extracellular] + pmet_HMR_1119_REV [cytosol] -> 12-keto-LTB4 [cytosol] + GSH [cytosol]
   Genes: MGST3

86. (reversible) (No9) (HMR_1119_REVNo9)
   3.7037e-06 prot_O14684 [extracellular] + pmet_HMR_1119_REV [cytosol] -> 12-keto-LTB4 [cytosol] + GSH [cytosol]
   Genes: PTGES

87. (reversible) (No10) (HMR_1119_REVNo10)
   2.8935e-08 prot_P78417 [extracellular] + pmet_HMR_1119_REV [cytosol] -> 12-keto-LTB4 [cytosol] + GSH [cytosol]
   Genes: GSTO1

88. (reversible) (No11) (HMR_1119_REVNo11)
   2.8935e-08 prot_Q03013 [extracellular] + pmet_HMR_1119_REV [cytosol] -> 12-keto-LTB4 [cytosol] + GSH [cytosol]
   Genes: GSTM4

89. (reversible) (No12) (HMR_1119_REVNo12)
   2.8935e-08 prot_O15217 [extracellular] + pmet_HMR_1119_REV [cytosol] -> 12-keto-LTB4 [cytosol] + GSH [cytosol]
   Genes: GSTA4

90. (reversible) (No13) (HMR_1119_REVNo13)
   2.8935e-08 prot_Q9Y2Q3 [extracellular] + pmet_HMR_1119_REV [cytosol] -> 12-keto-LTB4 [cytosol] + GSH [cytosol]
   Genes: GSTK1

91. (reversible) (No14) (HMR_1119_REVNo14)
   2.8935e-08 prot_P28161 [extracellular] + pmet_HMR_1119_REV [cytosol] -> 12-keto-LTB4 [cytosol] + GSH [cytosol]
   Genes: GSTM2

92. (reversible) (No15) (HMR_1119_REVNo15)
   2.8935e-08 prot_P08263 [extracellular] + pmet_HMR_1119_REV [cytosol] -> 12-keto-LTB4 [cytosol] + GSH [cytosol]
   Genes: GSTA1

93. (reversible) (arm) (arm_HMR_1123_REV)
   12-oxo-c-LTB3 + H+ + NADPH -> pmet_HMR_1123_REV  (cytosol)
   Genes: DHRS4 or CBR1 or CBR3

94. (reversible) (No1) (HMR_1123_REVNo1)
   1.5518e-06 prot_Q9BTZ2 [extracellular] + pmet_HMR_1123_REV [cytosol] -> 10,11-dihydro-12R-hydroxy-LTC4 [cytosol] + NADP+ [cytosol]
   Genes: DHRS4

95. (arm) (arm_HMR_1123)
   10,11-dihydro-12R-hydroxy-LTC4 + NADP+ -> pmet_HMR_1123  (cytosol)
   Genes: DHRS4 or CBR1 or CBR3

96. (No1) (HMR_1123No1)
   1.1431e-06 prot_Q9BTZ2 [extracellular] + pmet_HMR_1123 [cytosol] -> 12-oxo-c-LTB3 [cytosol] + H+ [cytosol] + NADPH [cytosol]
   Genes: DHRS4

97. (No2) (HMR_1123No2)
   1.1431e-06 prot_P16152 [extracellular] + pmet_HMR_1123 [cytosol] -> 12-oxo-c-LTB3 [cytosol] + H+ [cytosol] + NADPH [cytosol]
   Genes: CBR1

98. (No3) (HMR_1123No3)
   1.1431e-06 prot_O75828 [extracellular] + pmet_HMR_1123 [cytosol] -> 12-oxo-c-LTB3 [cytosol] + H+ [cytosol] + NADPH [cytosol]
   Genes: CBR3

99. (reversible) (No2) (HMR_1123_REVNo2)
   1.5518e-06 prot_P16152 [extracellular] + pmet_HMR_1123_REV [cytosol] -> 10,11-dihydro-12R-hydroxy-LTC4 [cytosol] + NADP+ [cytosol]
   Genes: CBR1

100. (reversible) (No3) (HMR_1123_REVNo3)
   1.5518e-06 prot_O75828 [extracellular] + pmet_HMR_1123_REV [cytosol] -> 10,11-dihydro-12R-hydroxy-LTC4 [cytosol] + NADP+ [cytosol]
   Genes: CBR3

101. (No2) (HMR_1119No2)
   2.0276e-07 prot_P09211 [extracellular] + pmet_HMR_1119 [cytosol] -> 12-oxo-c-LTB3 [cytosol]
   Genes: GSTP1

102. (No3) (HMR_1119No3)
   2.0276e-07 prot_Q99735 [extracellular] + pmet_HMR_1119 [cytosol] -> 12-oxo-c-LTB3 [cytosol]
   Genes: MGST2

103. (No4) (HMR_1119No4)
   2.0276e-07 prot_O43708 [extracellular] + pmet_HMR_1119 [cytosol] -> 12-oxo-c-LTB3 [cytosol]
   Genes: GSTZ1

104. (No5) (HMR_1119No5)
   2.0276e-07 prot_P0CG30 [extracellular] + pmet_HMR_1119 [cytosol] -> 12-oxo-c-LTB3 [cytosol]
   Genes: GSTT2B

105. (No6) (HMR_1119No6)
   2.0276e-07 prot_P09488 [extracellular] + pmet_HMR_1119 [cytosol] -> 12-oxo-c-LTB3 [cytosol]
   Genes: GSTM1

106. (No7) (HMR_1119No7)
   2.0276e-07 prot_P21266 [extracellular] + pmet_HMR_1119 [cytosol] -> 12-oxo-c-LTB3 [cytosol]
   Genes: GSTM3

107. (No8) (HMR_1119No8)
   2.0276e-07 prot_O14880 [extracellular] + pmet_HMR_1119 [cytosol] -> 12-oxo-c-LTB3 [cytosol]
   Genes: MGST3

108. (No9) (HMR_1119No9)
   3.7037e-06 prot_O14684 [extracellular] + pmet_HMR_1119 [cytosol] -> 12-oxo-c-LTB3 [cytosol]
   Genes: PTGES

109. (No10) (HMR_1119No10)
   2.0276e-07 prot_P78417 [extracellular] + pmet_HMR_1119 [cytosol] -> 12-oxo-c-LTB3 [cytosol]
   Genes: GSTO1

110. (No11) (HMR_1119No11)
   2.0276e-07 prot_Q03013 [extracellular] + pmet_HMR_1119 [cytosol] -> 12-oxo-c-LTB3 [cytosol]
   Genes: GSTM4

111. (No12) (HMR_1119No12)
   2.0276e-07 prot_O15217 [extracellular] + pmet_HMR_1119 [cytosol] -> 12-oxo-c-LTB3 [cytosol]
   Genes: GSTA4

112. (No13) (HMR_1119No13)
   2.0276e-07 prot_Q9Y2Q3 [extracellular] + pmet_HMR_1119 [cytosol] -> 12-oxo-c-LTB3 [cytosol]
   Genes: GSTK1

113. (No14) (HMR_1119No14)
   2.0276e-07 prot_P28161 [extracellular] + pmet_HMR_1119 [cytosol] -> 12-oxo-c-LTB3 [cytosol]
   Genes: GSTM2

114. (No15) (HMR_1119No15)
   2.0276e-07 prot_P08263 [extracellular] + pmet_HMR_1119 [cytosol] -> 12-oxo-c-LTB3 [cytosol]
   Genes: GSTA1

115. (No2) (HMR_1100No2)
   1.1292e-06 prot_P16152 [extracellular] + pmet_HMR_1100 [cytosol] -> 12-keto-LTB4 [cytosol] + H+ [cytosol] + NADH [cytosol]
   Genes: CBR1

116. (No3) (HMR_1100No3)
   1.1292e-06 prot_O75828 [extracellular] + pmet_HMR_1100 [cytosol] -> 12-keto-LTB4 [cytosol] + H+ [cytosol] + NADH [cytosol]
   Genes: CBR3

117. (No2) (HMR_1080No2)
   pmet_HMR_1080 [cytosol] + 1.8643e-05 prot_Q9H4A4 [extracellular] -> leukotriene B4 [cytosol]
   Genes: RNPEP

118. (arm) (arm_HMR_1084)
   H+ + leukotriene C4 -> pmet_HMR_1084  (extracellular)
   Genes: GGT5 or GGT1 or GGT7

119. (No1) (HMR_1084No1)
   2.4155e-07 prot_P36269 + pmet_HMR_1084 -> 5-L-gamma-glutamyl + LTD4  (extracellular)
   Genes: GGT5

120. (No2) (HMR_1084No2)
   2.4155e-07 prot_P19440 + pmet_HMR_1084 -> 5-L-gamma-glutamyl + LTD4  (extracellular)
   Genes: GGT1

121. (No3) (HMR_1084No3)
   2.4155e-07 prot_Q9UJ14 + pmet_HMR_1084 -> 5-L-gamma-glutamyl + LTD4  (extracellular)
   Genes: GGT7

122. (arm) (arm_HMR_1101)
   leukotriene B4 + NAD+ -> pmet_HMR_1101  (mitochondria)
   Genes: DHRS4 or CBR1 or CBR3

123. (No1) (HMR_1101No1)
   1.1292e-06 prot_Q9BTZ2 [extracellular] + pmet_HMR_1101 [mitochondria] -> 12-keto-LTB4 [mitochondria] + H+ [mitochondria] + NADH [mitochondria]
   Genes: DHRS4

124. (arm) (arm_HMR_1120)
   12-keto-LTB4 + GSH -> pmet_HMR_1120  (mitochondria)
   Genes: MGST1 or GSTP1 or MGST2 or GSTT2 or GSTZ1 or GSTT2B or GSTM1 or GSTM3 or MGST3 or PTGES or GSTO1 or GSTM4 or GSTA4 or GSTK1 or GSTM2 or GSTA1

125. (No1) (HMR_1120No1)
   2.0276e-07 prot_P10620 [extracellular] + pmet_HMR_1120 [mitochondria] -> 12-oxo-c-LTB3 [mitochondria]
   Genes: MGST1

126. (reversible) (arm) (arm_HMR_1120_REV)
   12-oxo-c-LTB3 -> pmet_HMR_1120_REV  (mitochondria)
   Genes: MGST1 or GSTP1 or MGST2 or GSTT2 or GSTZ1 or GSTT2B or GSTM1 or GSTM3 or MGST3 or PTGES or GSTO1 or GSTM4 or GSTA4 or GSTK1 or GSTM2 or GSTA1

127. (reversible) (No1) (HMR_1120_REVNo1)
   2.8935e-08 prot_P10620 [extracellular] + pmet_HMR_1120_REV [mitochondria] -> 12-keto-LTB4 [mitochondria] + GSH [mitochondria]
   Genes: MGST1

128. (arm) (arm_HMR_1229)
   12-keto-LTB4 + H+ + NADH -> pmet_HMR_1229  (mitochondria)
   Genes: PTGR1 or HSD17B12

129. (No1) (HMR_1229No1)
   3.7037e-06 prot_Q14914 [extracellular] + pmet_HMR_1229 [mitochondria] -> 10,11-dihydro-12-oxo-LTB4 [mitochondria] + NAD+ [mitochondria]
   Genes: PTGR1

130. (arm) (arm_HMR_1232)
   10,11-dihydro-12-oxo-LTB4 + H+ + NADPH -> pmet_HMR_1232  (mitochondria)
   Genes: DHRS4 or CBR1 or CBR3

131. (No1) (HMR_1232No1)
   1.5518e-06 prot_Q9BTZ2 [extracellular] + pmet_HMR_1232 [mitochondria] -> 10,11-dihydro-LTB4 [mitochondria] + NADP+ [mitochondria]
   Genes: DHRS4

132. (reversible) (arm) (arm_HMR_1264_REV)
   10,11-dihydro-LTB4 + ATP + CoA -> pmet_HMR_1264_REV  (mitochondria)
   Genes: ACSL4 or ACSL3 or ACSL1

133. (reversible) (No1) (HMR_1264_REVNo1)
   0.0095785 prot_O60488 [extracellular] + pmet_HMR_1264_REV [mitochondria] -> 10,11-dihydro-LTB4-CoA [mitochondria] + AMP [mitochondria] + PPi [mitochondria]
   Genes: ACSL4

134. (arm) (arm_HMR_1264)
   10,11-dihydro-LTB4-CoA + AMP + PPi -> pmet_HMR_1264  (mitochondria)
   Genes: ACSL4 or ACSL3 or ACSL1

135. (No1) (HMR_1264No1)
   0.00023148 prot_O60488 [extracellular] + pmet_HMR_1264 [mitochondria] -> 10,11-dihydro-LTB4 [mitochondria] + ATP [mitochondria] + CoA [mitochondria]
   Genes: ACSL4

136. (No2) (HMR_1264No2)
   0.00023148 prot_O95573 [extracellular] + pmet_HMR_1264 [mitochondria] -> 10,11-dihydro-LTB4 [mitochondria] + ATP [mitochondria] + CoA [mitochondria]
   Genes: ACSL3

137. (No3) (HMR_1264No3)
   0.00023148 prot_P33121 [extracellular] + pmet_HMR_1264 [mitochondria] -> 10,11-dihydro-LTB4 [mitochondria] + ATP [mitochondria] + CoA [mitochondria]
   Genes: ACSL1

138. (arm) (arm_HMR_1270)
   10,11-dihydro-LTB4-CoA + O2 -> pmet_HMR_1270  (mitochondria)
   Genes: ACOX3 or ACOX1

139. (No1) (HMR_1270No1)
   12.8601 prot_O15254 [extracellular] + pmet_HMR_1270 [mitochondria] -> 5(S),12(R)-dihydroxy-eicosa-2,8-trans-6,14-cis-tetraenoyl-CoA [mitochondria] + H2O2 [mitochondria]
   Genes: ACOX3

140. (No1) (HMR_1272No1)
   5(S),12(R)-dihydroxy-eicosa-2,8-trans-6,14-cis-tetraenoyl-CoA [mitochondria] + H2O [mitochondria] + 4.9017e-08 prot_P30084 [extracellular] + 4.9017e-08 prot_P40939 [extracellular] + 4.9017e-08 prot_Q08426 [extracellular] -> 3(S),5(S),12(R)-trihydroxy-eicosa-8-trans-6,14-cis-trienoyl-CoA [mitochondria]
   Genes: HADHA and EHHADH and ECHS1

141. (No1) (HMR_1274No1)
   3(S),5(S),12(R)-trihydroxy-eicosa-8-trans-6,14-cis-trienoyl-CoA [mitochondria] + NAD+ [mitochondria] + 1.5288e-07 prot_P40939 [extracellular] + 1.5288e-07 prot_Q16836 [extracellular] + 1.5288e-07 prot_Q99714 [extracellular] -> 3-oxo-5(S),12(R)-dihydroxy-eicosa-8-trans-6,14-cis-trienoyl-CoA [mitochondria] + H+ [mitochondria] + NADH [mitochondria]
   Genes: HSD17B10 and HADHA and HADH

142. (No1) (HMR_1276No1)
   3-oxo-5(S),12(R)-dihydroxy-eicosa-8-trans-6,14-cis-trienoyl-CoA [mitochondria] + CoA [mitochondria] + 1.8769e-05 prot_P40939 [extracellular] + 1.8769e-05 prot_P42765 [extracellular] + 1.8769e-05 prot_P55084 [extracellular] -> 3(S),10(R)-OH-octadeca-6-trans-4,12-cis-trienoyl-CoA [mitochondria] + acetyl-CoA [mitochondria]
   Genes: HADHA and HADHB and ACAA2

143. (arm) (arm_HMR_1278)
   3(S),10(R)-OH-octadeca-6-trans-4,12-cis-trienoyl-CoA + H2O -> pmet_HMR_1278  (mitochondria)
   Genes: ACOT7 or ACOT2

144. (No1) (HMR_1278No1)
   8.4175e-07 prot_O00154 [extracellular] + pmet_HMR_1278 [mitochondria] -> 3(S),10(R)-OH-octadeca-6-trans-4,12-cis-trienoate [mitochondria] + CoA [mitochondria] + H+ [mitochondria]
   Genes: ACOT7

145. (No2) (HMR_1278No2)
   8.4175e-07 prot_P49753 [extracellular] + pmet_HMR_1278 [mitochondria] -> 3(S),10(R)-OH-octadeca-6-trans-4,12-cis-trienoate [mitochondria] + CoA [mitochondria] + H+ [mitochondria]
   Genes: ACOT2

146. (No2) (HMR_1270No2)
   12.8601 prot_Q15067 [extracellular] + pmet_HMR_1270 [mitochondria] -> 5(S),12(R)-dihydroxy-eicosa-2,8-trans-6,14-cis-tetraenoyl-CoA [mitochondria] + H2O2 [mitochondria]
   Genes: ACOX1

147. (reversible) (No2) (HMR_1264_REVNo2)
   0.0095785 prot_O95573 [extracellular] + pmet_HMR_1264_REV [mitochondria] -> 10,11-dihydro-LTB4-CoA [mitochondria] + AMP [mitochondria] + PPi [mitochondria]
   Genes: ACSL3

148. (reversible) (No3) (HMR_1264_REVNo3)
   0.0095785 prot_P33121 [extracellular] + pmet_HMR_1264_REV [mitochondria] -> 10,11-dihydro-LTB4-CoA [mitochondria] + AMP [mitochondria] + PPi [mitochondria]
   Genes: ACSL1

149. (No2) (HMR_1232No2)
   1.5518e-06 prot_P16152 [extracellular] + pmet_HMR_1232 [mitochondria] -> 10,11-dihydro-LTB4 [mitochondria] + NADP+ [mitochondria]
   Genes: CBR1

150. (No3) (HMR_1232No3)
   1.5518e-06 prot_O75828 [extracellular] + pmet_HMR_1232 [mitochondria] -> 10,11-dihydro-LTB4 [mitochondria] + NADP+ [mitochondria]
   Genes: CBR3

151. (reversible) (arm) (arm_HMR_1281_REV)
   10,11-dihydro-12-oxo-LTB4 + H+ + NADPH -> pmet_HMR_1281_REV  (mitochondria)
   Genes: DHRS4 or CBR1 or CBR3

152. (reversible) (No1) (HMR_1281_REVNo1)
   1.5518e-06 prot_Q9BTZ2 [extracellular] + pmet_HMR_1281_REV [mitochondria] -> 10,11-dihydro-12-epi-LTB4 [mitochondria] + NADP+ [mitochondria]
   Genes: DHRS4

153. (arm) (arm_HMR_1281)
   10,11-dihydro-12-epi-LTB4 + NADP+ -> pmet_HMR_1281  (mitochondria)
   Genes: DHRS4 or CBR1 or CBR3

154. (No1) (HMR_1281No1)
   1.1431e-06 prot_Q9BTZ2 [extracellular] + pmet_HMR_1281 [mitochondria] -> 10,11-dihydro-12-oxo-LTB4 [mitochondria] + H+ [mitochondria] + NADPH [mitochondria]
   Genes: DHRS4

155. (No2) (HMR_1281No2)
   1.1431e-06 prot_P16152 [extracellular] + pmet_HMR_1281 [mitochondria] -> 10,11-dihydro-12-oxo-LTB4 [mitochondria] + H+ [mitochondria] + NADPH [mitochondria]
   Genes: CBR1

156. (No3) (HMR_1281No3)
   1.1431e-06 prot_O75828 [extracellular] + pmet_HMR_1281 [mitochondria] -> 10,11-dihydro-12-oxo-LTB4 [mitochondria] + H+ [mitochondria] + NADPH [mitochondria]
   Genes: CBR3

157. (reversible) (No2) (HMR_1281_REVNo2)
   1.5518e-06 prot_P16152 [extracellular] + pmet_HMR_1281_REV [mitochondria] -> 10,11-dihydro-12-epi-LTB4 [mitochondria] + NADP+ [mitochondria]
   Genes: CBR1

158. (reversible) (No3) (HMR_1281_REVNo3)
   1.5518e-06 prot_O75828 [extracellular] + pmet_HMR_1281_REV [mitochondria] -> 10,11-dihydro-12-epi-LTB4 [mitochondria] + NADP+ [mitochondria]
   Genes: CBR3

159. (No2) (HMR_1229No2)
   4.7893e-05 prot_Q53GQ0 [extracellular] + pmet_HMR_1229 [mitochondria] -> 10,11-dihydro-12-oxo-LTB4 [mitochondria] + NAD+ [mitochondria]
   Genes: HSD17B12

160. (reversible) (No2) (HMR_1120_REVNo2)
   2.8935e-08 prot_P09211 [extracellular] + pmet_HMR_1120_REV [mitochondria] -> 12-keto-LTB4 [mitochondria] + GSH [mitochondria]
   Genes: GSTP1

161. (reversible) (No3) (HMR_1120_REVNo3)
   2.8935e-08 prot_Q99735 [extracellular] + pmet_HMR_1120_REV [mitochondria] -> 12-keto-LTB4 [mitochondria] + GSH [mitochondria]
   Genes: MGST2

162. (reversible) (No4) (HMR_1120_REVNo4)
   2.8935e-08 prot_O43708 [extracellular] + pmet_HMR_1120_REV [mitochondria] -> 12-keto-LTB4 [mitochondria] + GSH [mitochondria]
   Genes: GSTZ1

163. (reversible) (No5) (HMR_1120_REVNo5)
   2.8935e-08 prot_P0CG30 [extracellular] + pmet_HMR_1120_REV [mitochondria] -> 12-keto-LTB4 [mitochondria] + GSH [mitochondria]
   Genes: GSTT2B

164. (reversible) (No6) (HMR_1120_REVNo6)
   2.8935e-08 prot_P09488 [extracellular] + pmet_HMR_1120_REV [mitochondria] -> 12-keto-LTB4 [mitochondria] + GSH [mitochondria]
   Genes: GSTM1

165. (reversible) (No7) (HMR_1120_REVNo7)
   2.8935e-08 prot_P21266 [extracellular] + pmet_HMR_1120_REV [mitochondria] -> 12-keto-LTB4 [mitochondria] + GSH [mitochondria]
   Genes: GSTM3

166. (reversible) (No8) (HMR_1120_REVNo8)
   2.8935e-08 prot_O14880 [extracellular] + pmet_HMR_1120_REV [mitochondria] -> 12-keto-LTB4 [mitochondria] + GSH [mitochondria]
   Genes: MGST3

167. (reversible) (No9) (HMR_1120_REVNo9)
   3.7037e-06 prot_O14684 [extracellular] + pmet_HMR_1120_REV [mitochondria] -> 12-keto-LTB4 [mitochondria] + GSH [mitochondria]
   Genes: PTGES

168. (reversible) (No10) (HMR_1120_REVNo10)
   2.8935e-08 prot_P78417 [extracellular] + pmet_HMR_1120_REV [mitochondria] -> 12-keto-LTB4 [mitochondria] + GSH [mitochondria]
   Genes: GSTO1

169. (reversible) (No11) (HMR_1120_REVNo11)
   2.8935e-08 prot_Q03013 [extracellular] + pmet_HMR_1120_REV [mitochondria] -> 12-keto-LTB4 [mitochondria] + GSH [mitochondria]
   Genes: GSTM4

170. (reversible) (No12) (HMR_1120_REVNo12)
   2.8935e-08 prot_O15217 [extracellular] + pmet_HMR_1120_REV [mitochondria] -> 12-keto-LTB4 [mitochondria] + GSH [mitochondria]
   Genes: GSTA4

171. (reversible) (No13) (HMR_1120_REVNo13)
   2.8935e-08 prot_Q9Y2Q3 [extracellular] + pmet_HMR_1120_REV [mitochondria] -> 12-keto-LTB4 [mitochondria] + GSH [mitochondria]
   Genes: GSTK1

172. (reversible) (No14) (HMR_1120_REVNo14)
   2.8935e-08 prot_P28161 [extracellular] + pmet_HMR_1120_REV [mitochondria] -> 12-keto-LTB4 [mitochondria] + GSH [mitochondria]
   Genes: GSTM2

173. (reversible) (No15) (HMR_1120_REVNo15)
   2.8935e-08 prot_P08263 [extracellular] + pmet_HMR_1120_REV [mitochondria] -> 12-keto-LTB4 [mitochondria] + GSH [mitochondria]
   Genes: GSTA1

174. (reversible) (arm) (arm_HMR_1124_REV)
   12-oxo-c-LTB3 + H+ + NADPH -> pmet_HMR_1124_REV  (mitochondria)
   Genes: DHRS4 or CBR1 or CBR3

175. (reversible) (No1) (HMR_1124_REVNo1)
   1.5518e-06 prot_Q9BTZ2 [extracellular] + pmet_HMR_1124_REV [mitochondria] -> 10,11-dihydro-12R-hydroxy-LTC4 [mitochondria] + NADP+ [mitochondria]
   Genes: DHRS4

176. (arm) (arm_HMR_1124)
   10,11-dihydro-12R-hydroxy-LTC4 + NADP+ -> pmet_HMR_1124  (mitochondria)
   Genes: DHRS4 or CBR1 or CBR3

177. (No1) (HMR_1124No1)
   1.1431e-06 prot_Q9BTZ2 [extracellular] + pmet_HMR_1124 [mitochondria] -> 12-oxo-c-LTB3 [mitochondria] + H+ [mitochondria] + NADPH [mitochondria]
   Genes: DHRS4

178. (No2) (HMR_1124No2)
   1.1431e-06 prot_P16152 [extracellular] + pmet_HMR_1124 [mitochondria] -> 12-oxo-c-LTB3 [mitochondria] + H+ [mitochondria] + NADPH [mitochondria]
   Genes: CBR1

179. (No3) (HMR_1124No3)
   1.1431e-06 prot_O75828 [extracellular] + pmet_HMR_1124 [mitochondria] -> 12-oxo-c-LTB3 [mitochondria] + H+ [mitochondria] + NADPH [mitochondria]
   Genes: CBR3

180. (reversible) (No2) (HMR_1124_REVNo2)
   1.5518e-06 prot_P16152 [extracellular] + pmet_HMR_1124_REV [mitochondria] -> 10,11-dihydro-12R-hydroxy-LTC4 [mitochondria] + NADP+ [mitochondria]
   Genes: CBR1

181. (reversible) (No3) (HMR_1124_REVNo3)
   1.5518e-06 prot_O75828 [extracellular] + pmet_HMR_1124_REV [mitochondria] -> 10,11-dihydro-12R-hydroxy-LTC4 [mitochondria] + NADP+ [mitochondria]
   Genes: CBR3

182. (No2) (HMR_1120No2)
   2.0276e-07 prot_P09211 [extracellular] + pmet_HMR_1120 [mitochondria] -> 12-oxo-c-LTB3 [mitochondria]
   Genes: GSTP1

183. (No3) (HMR_1120No3)
   2.0276e-07 prot_Q99735 [extracellular] + pmet_HMR_1120 [mitochondria] -> 12-oxo-c-LTB3 [mitochondria]
   Genes: MGST2

184. (No4) (HMR_1120No4)
   2.0276e-07 prot_O43708 [extracellular] + pmet_HMR_1120 [mitochondria] -> 12-oxo-c-LTB3 [mitochondria]
   Genes: GSTZ1

185. (No5) (HMR_1120No5)
   2.0276e-07 prot_P0CG30 [extracellular] + pmet_HMR_1120 [mitochondria] -> 12-oxo-c-LTB3 [mitochondria]
   Genes: GSTT2B

186. (No6) (HMR_1120No6)
   2.0276e-07 prot_P09488 [extracellular] + pmet_HMR_1120 [mitochondria] -> 12-oxo-c-LTB3 [mitochondria]
   Genes: GSTM1

187. (No7) (HMR_1120No7)
   2.0276e-07 prot_P21266 [extracellular] + pmet_HMR_1120 [mitochondria] -> 12-oxo-c-LTB3 [mitochondria]
   Genes: GSTM3

188. (No8) (HMR_1120No8)
   2.0276e-07 prot_O14880 [extracellular] + pmet_HMR_1120 [mitochondria] -> 12-oxo-c-LTB3 [mitochondria]
   Genes: MGST3

189. (No9) (HMR_1120No9)
   3.7037e-06 prot_O14684 [extracellular] + pmet_HMR_1120 [mitochondria] -> 12-oxo-c-LTB3 [mitochondria]
   Genes: PTGES

190. (No10) (HMR_1120No10)
   2.0276e-07 prot_P78417 [extracellular] + pmet_HMR_1120 [mitochondria] -> 12-oxo-c-LTB3 [mitochondria]
   Genes: GSTO1

191. (No11) (HMR_1120No11)
   2.0276e-07 prot_Q03013 [extracellular] + pmet_HMR_1120 [mitochondria] -> 12-oxo-c-LTB3 [mitochondria]
   Genes: GSTM4

192. (No12) (HMR_1120No12)
   2.0276e-07 prot_O15217 [extracellular] + pmet_HMR_1120 [mitochondria] -> 12-oxo-c-LTB3 [mitochondria]
   Genes: GSTA4

193. (No13) (HMR_1120No13)
   2.0276e-07 prot_Q9Y2Q3 [extracellular] + pmet_HMR_1120 [mitochondria] -> 12-oxo-c-LTB3 [mitochondria]
   Genes: GSTK1

194. (No14) (HMR_1120No14)
   2.0276e-07 prot_P28161 [extracellular] + pmet_HMR_1120 [mitochondria] -> 12-oxo-c-LTB3 [mitochondria]
   Genes: GSTM2

195. (No15) (HMR_1120No15)
   2.0276e-07 prot_P08263 [extracellular] + pmet_HMR_1120 [mitochondria] -> 12-oxo-c-LTB3 [mitochondria]
   Genes: GSTA1

196. (No2) (HMR_1101No2)
   1.1292e-06 prot_P16152 [extracellular] + pmet_HMR_1101 [mitochondria] -> 12-keto-LTB4 [mitochondria] + H+ [mitochondria] + NADH [mitochondria]
   Genes: CBR1

197. (No3) (HMR_1101No3)
   1.1292e-06 prot_O75828 [extracellular] + pmet_HMR_1101 [mitochondria] -> 12-keto-LTB4 [mitochondria] + H+ [mitochondria] + NADH [mitochondria]
   Genes: CBR3

198. (arm) (arm_HMR_1102)
   leukotriene B4 + NADP+ -> pmet_HMR_1102  (mitochondria)
   Genes: DHRS4 or CBR1 or CBR3

199. (No1) (HMR_1102No1)
   1.1431e-06 prot_Q9BTZ2 [extracellular] + pmet_HMR_1102 [mitochondria] -> 12-keto-LTB4 [mitochondria] + H+ [mitochondria] + NADPH [mitochondria]
   Genes: DHRS4

200. (No2) (HMR_1102No2)
   1.1431e-06 prot_P16152 [extracellular] + pmet_HMR_1102 [mitochondria] -> 12-keto-LTB4 [mitochondria] + H+ [mitochondria] + NADPH [mitochondria]
   Genes: CBR1

201. (No3) (HMR_1102No3)
   1.1431e-06 prot_O75828 [extracellular] + pmet_HMR_1102 [mitochondria] -> 12-keto-LTB4 [mitochondria] + H+ [mitochondria] + NADPH [mitochondria]
   Genes: CBR3